AGORA2 Bacillus thuringiensis serovar monterrey BGSC 4AJ1: Lysine metabolism
Organism: Bacillus thuringiensis serovar monterrey BGSC 4AJ1
9 reactions and 9 genes.

1. 4-hydroxy-tetrahydrodipicolinate synthase
   L-Aspartate 4-semialdehyde + Pyruvate <-> 4-hydroxy-tetrahydrodipicolinate + H2O + H+  (cytosol)
   Genes: 527022.3.6532.peg

2. 4-hydroxy-tetrahydrodipicolinate reductase
   4-hydroxy-tetrahydrodipicolinate + H+ + NADH <-> H2O + NAD+ + 2,3,4,5-Tetrahydrodipicolinate  (cytosol)
   Genes: 527022.3.4018.peg

3. L,L-diaminopimelate aminotransferase (irreversible)
   L-glutamate + H2O + H+ + 2,3,4,5-Tetrahydrodipicolinate -> LL-2,6-Diaminoheptanedioate + 2-Oxoglutarate  (cytosol)
   Genes: 527022.3.6717.peg

4. diaminopimelate epimerase, EC 5.1.1.7
   LL-2,6-Diaminoheptanedioate <-> meso-2,6-Diaminoheptanedioate  (cytosol)
   Genes: BTHUR0007_RS24735

5. diaminopimelate decarboxylase, EC 4.1.1.20
   meso-2,6-Diaminoheptanedioate + H+ -> CO2 + L-lysine  (cytosol)
   Genes: 527022.3.5666_21.peg

6. Lysine 2,3-aminomutase (EC 5.4.3.2)
   L-lysine <-> (3S)-3,6-Diaminohexanoate  (cytosol)
   Genes: BTHUR0007_RS10780

7. lysine decarboxylase, EC 4.1.1.18
   H+ + L-lysine -> 1,5-Diaminopentane + CO2  (cytosol)
   Genes: BTHUR0007_RS19405

8. Acetyl-L,L-diaminopimelate aminotransferase, EC 2.6.1.-
   2-Oxoglutarate + N6-Acetyl-LL-2,6-diaminoheptanedioate <-> N Acetyl L 2 amino 6 oxopimelate + L-glutamate  (cytosol)
   Genes: 527022.3.6716.peg

9. N-acetyl-L,L-diaminopimelate deacetylase irreversible
   H2O + N6-Acetyl-LL-2,6-diaminoheptanedioate -> LL-2,6-Diaminoheptanedioate + Acetate  (cytosol)
   Genes: 527022.3.1181_17.peg